Cobalamin transport and metabolism - Burkholderia thailandensis MSMB121
KEGG pathway btd04980
Organism: Burkholderia thailandensis MSMB121 (Prokaryotes > Bacteria > Betaproteobacteria > Burkholderia)
Projected from a reference pathway through KEGG orthologs, so not all of it need apply to this organism.
Class: Organismal Systems > Digestive system

[Interactions and regulation (reference wiring, genes placed by orthology)]
* BTI_767 [MMAB] activates Cob(II)alamin by binding.

[Genes]
* BTI_767: ATP:cob(I)alamin adenosyltransferase, putative [K00798; EC 2.5.1.17]
* BTI_3348: homocysteine S-methyltransferase family protein [K00548; EC 2.1.1.13]
* metH (BTI_3349): methionine synthase [K00548; EC 2.1.1.13]
